One subsystem of AGORA2 Bacillus subtilis subsp subtilis str JH642, a genome-scale metabolic model of Bacillus subtilis subsp subtilis str JH642, version 2.01: 211 reactions and 117 genes.

1. Demand for ATP, Cytosolic
   ATP + H2O → ADP + H+ + phosphate  (cytosol)

2. DNA replication
   → DNA replication  (cytosol)
   Genes: JH642_RS12670 and JH642_RS11255 and JH642_RS09940 and JH642_RS08680 and JH642_RS00035 and JH642_RS13720 and (JH642_RS11175 or JH642_RS15820) and JH642_RS00010 and unknown gene and JH642_RS08795 and JH642_RS03760 and JH642_RS09935 and JH642_RS00005 and JH642_RS08885 and (JH642_RS12450 or JH642_RS11535) and (JH642_RS19615 or JH642_RS22055) and JH642_RS15695 and JH642_RS13900 and JH642_RS12675 and JH642_RS00210 and JH642_RS03755 and JH642_RS00030 and JH642_RS00125

3. Protein biosynthesis
   → Protein biosynthesis  (cytosol)
   Genes: JH642_RS00405 and JH642_RS00700 and JH642_RS22060 and JH642_RS00800 and JH642_RS15525 and JH642_RS00860 and JH642_RS00785 and JH642_RS00675 and JH642_RS03785 and JH642_RS00245 and JH642_RS15520 and JH642_RS12230 and JH642_RS03790 and JH642_RS00780 and (JH642_RS13565 or JH642_RS00645) and JH642_RS00900 and JH642_RS00810 and JH642_RS08690 and JH642_RS22050 and JH642_RS00765 and JH642_RS00620 and JH642_RS03795 and (JH642_RS15680 or JH642_RS20265) and JH642_RS16050 and JH642_RS15640 and JH642_RS14880 and JH642_RS06335 and JH642_RS15165 and JH642_RS00775 and JH642_RS14960 and JH642_RS00760 and (JH642_RS20015 or JH642_RS16570) and JH642_RS00480 and JH642_RS08360 and JH642_RS20150 and JH642_RS00865 and JH642_RS00905 and JH642_RS00665 and JH642_RS15635 and JH642_RS00605 and JH642_RS00735 and (JH642_RS16060 or JH642_RS20735) and JH642_RS00745 and JH642_RS08735 and JH642_RS22140 and JH642_RS00875 and JH642_RS00770 and (JH642_RS00795 or JH642_RS05000) and JH642_RS00805 and JH642_RS00090 and JH642_RS08845 and JH642_RS00740 and JH642_RS00825 and JH642_RS00855 and JH642_RS09175 and JH642_RS08820 and JH642_RS13825 and JH642_RS00705 and JH642_RS00815 and JH642_RS00670 and JH642_RS08540 and JH642_RS00730 and JH642_RS00820 and JH642_RS13740 and JH642_RS00755 and JH642_RS09080 and JH642_RS00725 and JH642_RS14965 and JH642_RS15175 and JH642_RS00790 and JH642_RS13895 and JH642_RS16375 and unknown gene and JH642_RS15240 and JH642_RS00750 and JH642_RS13745 and JH642_RS21830

4. RNA transcription
   → RNA transcription  (cytosol)
   Genes: JH642_RS00870 and JH642_RS13715 and JH642_RS12275 and JH642_RS00690 and JH642_RS00685 and JH642_RS21760 and JH642_RS08790 and JH642_RS09135 and unknown genes and JH642_RS21755 and JH642_RS08840 and JH642_RS22135

Boundary reactions, cytosol, leaves the system: 2-(Hydroxymethyl)phenol; 4-Hydroxy-benzyl alcohol; 5-deoxyribose; 5-Methylthio-D-ribose; S-Adenosyl-4-methylthio-2-oxobutanoate; Hydroquinone; Biotin; 5-Deoxyadenosine; teichuronic acid (GlcA + GalNac, 45 repeating unit); [ThiS protein].

Boundary reactions, cytosol, both ways: 4,5-dihydroxy-2,3-pentanedione; Produced biomass; Peptidoglycan polymer (n-1 subunits); Sulfur; Thiocarboxy-[ThiS protein].

Boundary reactions, extracellular space, both ways: 1,2-Diacyl-sn-glycerol (dioctadecanoyl, n-C18:0); 2-Dehydro-3-deoxy-D-gluconate; 2-Oxobutanoate; (3,4-dihydroxyphenyl)acetate; 3-Hydroxyphenylacetate; 4-Aminobutanoate; 4-Amino-5-hydroxymethyl-2-methylpyrimidine; 4-hydroxybenzoate; 5-Aminosalicylic Acid (Mesalamine); L-cysteate(1-); Tyr-194 of apo-glycogenin protein (primer for glycogen synthesis); 4-Aminobenzoyl-Beta-Alanine; Acetate; N-Acetyl-5-Aminosalicylic Acid; N-acetyl-D-glucosamine; N-Acetylisoniazid; (R)-Acetoin; Adenosine; Adenosylcobalamin; 2-Oxoglutarate; D-alanine; L-alanine; L-alanyl-L-aspartate; L-alanyl-L-glutamine; L-alanyl-L-glutamate; L-alanylglycine; L-alanyl-L-histidine; L-alanyl-L-leucine; L-alanyl-L-threonine; Allantoin; L-arabinose; Arabinotriose; Arbutin; L-arginine; Arsenobetaine; arsenite; arsenate; L-aspartate; (R)-3-hydroxybutyrate; R R 2 3 Butanediol; Biotin; butanesulfonate; benzoate; Benzamide; Balsalazide; calcium(2+); Cob(I)alamin; Cob(II)alamin; Cadmium; cellobiose; L-cysteinylglycine; Choline; Choline sulfate; Citrate; Chloride; Carbon dioxide; Co2+; L-Carnitine; chromate; cytosine; crotonobetaine; Cu2+; Dextrin; Gemcitabine; 2,2-Difluorodeoxyuridine; 2-deoxy-D-ribose; ethanesulfonate; Fe2+; Fe3+; Ferrichrome; Folate; Formate; D-Fructose; Fumarate; D-Galactose; D-Galactarate; galactitol; D-Galacturonate; D-Glucosamine; gamma-butyrobetaine; glycolaldehyde; D-glucose; D-gluconate; D-glucarate(2-); D-glucuronate; L-glutamine; L-glutamate; Glycine; Glycyl-L-asparagine; Glycyl-L-aspartate; glycine betaine; Glycerol; Glycerol 3-phosphate; Gly-Cys; Glycyl-L-glutamine; Glycyl-L-glutamate; glycogen, structure 2 (glycogenin-1,6-{7[1,4-Glc], 4[1,4-Glc]}); glycogen, structure 4 (glycogenin-1,6-{2[1,4-Glc], [1,4-Glc]}); glycogen, structure 5 (glycogenin-2[1,4-Glc]); Glycylleucine; Glycyl-L-methionine; Glycylphenylalanine; Glycylproline; Glycyl-L-tyrosine; proton; Water; hexanesulfonate; Hg2+; L-histidine; Hypoxanthine; L-isoleucine; myo-inositol; Isethionic acid; Isoniazid; potassium; L-lactate; Lactulose; Lactose; L-leucine; L-lysine; L-malate; Maltose; Maltohexaose; maltotriose; D-Mannose; mannotriose (beta-1,4); Melibiose; methanol; D-Methionine; L-methionine; L-methionyl-L-alanine; L-methionine-R-sulfoxide; L-Methionine Sulfoxide; magnesium; Mn2+; D-Mannitol; Molybdate; 3-(n-Morpholino)Propanesulfonic Acid; Menaquinone 7; Menaquinone 8; methanesulfonate; Sodium; Nicotinate; Neoprontosil; Ammonium; Nitrite; Nitrate; O2; Olsalazine; Ornithine.

Boundary reactions, extracellular space, both ways: oxalate(2-); Lead; pectins; Protoheme; hydrogenphosphate; Pimelate; Diphosphate; L-proline; Prontosil; Pyridoxamine; Pyridoxal; Pyridoxine; R406; R788 (Fostamatinib); Raffinose; D-ribose; Riboflavin; Salicin; Sulfanilamide; D-glucitol; L-Sorbitol (iMM904); D-serine; L-serine; sulfate; Sulfasalazine; starch, structure 1 (1,6-{7[1,4-Glc], 4[1,4-Glc]}); starch, structure 2 (1,6-{2[1,4-Glc], [1,4-Glc]}); Stachyose; Succinate; Sucrose; sulfoacetate; Sulfapyridine; 1,2,4-Triaminobenzene; Taurine; Thiamin; Trehalose; L-tryptophan; uracil; L-valine; Xanthine; aldehydo-D-xylose; Zinc.

Genes: JH642_RS12670, JH642_RS11255, JH642_RS09940, JH642_RS08680, JH642_RS00035, JH642_RS13720, JH642_RS11175, JH642_RS15820, JH642_RS00010, JH642_RS08795, JH642_RS03760, JH642_RS09935, JH642_RS00005, JH642_RS08885, JH642_RS12450, JH642_RS11535, JH642_RS19615, JH642_RS22055, JH642_RS15695, JH642_RS13900, JH642_RS12675, JH642_RS00210, JH642_RS03755, JH642_RS00030, JH642_RS00125, JH642_RS00405, JH642_RS00700, JH642_RS22060, JH642_RS00800, JH642_RS15525, JH642_RS00860, JH642_RS00785, JH642_RS00675, JH642_RS03785, JH642_RS00245, JH642_RS15520, JH642_RS12230, JH642_RS03790, JH642_RS00780, JH642_RS13565, JH642_RS00645, JH642_RS00900, JH642_RS00810, JH642_RS08690, JH642_RS22050, JH642_RS00765, JH642_RS00620, JH642_RS03795, JH642_RS15680, JH642_RS20265, JH642_RS16050, JH642_RS15640, JH642_RS14880, JH642_RS06335, JH642_RS15165, JH642_RS00775, JH642_RS14960, JH642_RS00760, JH642_RS20015, JH642_RS16570, JH642_RS00480, JH642_RS08360, JH642_RS20150, JH642_RS00865, JH642_RS00905, JH642_RS00665, JH642_RS15635, JH642_RS00605, JH642_RS00735, JH642_RS16060, JH642_RS20735, JH642_RS00745, JH642_RS08735, JH642_RS22140, JH642_RS00875, JH642_RS00770, JH642_RS00795, JH642_RS05000, JH642_RS00805, JH642_RS00090, JH642_RS08845, JH642_RS00740, JH642_RS00825, JH642_RS00855, JH642_RS09175, JH642_RS08820, JH642_RS13825, JH642_RS00705, JH642_RS00815, JH642_RS00670, JH642_RS08540, JH642_RS00730, JH642_RS00820, JH642_RS13740, JH642_RS00755, JH642_RS09080, JH642_RS00725, JH642_RS14965, JH642_RS15175, JH642_RS00790, JH642_RS13895, JH642_RS16375, JH642_RS15240, JH642_RS00750, JH642_RS13745, JH642_RS21830, JH642_RS00870, JH642_RS13715, JH642_RS12275, JH642_RS00690, JH642_RS00685, JH642_RS21760, JH642_RS08790, JH642_RS09135, JH642_RS21755, JH642_RS08840, JH642_RS22135

Subsystem: Exchange/demand reaction